One subsystem of 1334 (emmaatlls/git_repository_emma), a genome-scale metabolic model of an organism or community that the file does not name: 12 reactions and 17 genes.
The model file names no subsystems; reactions are grouped by the subsystem or pathway that their identifiers have in BiGG, VMH, KEGG or MetaCyc, so a group may be only a fragment of its pathway.

- (R)-3-Hydroxybutanoate + NAD+ <=> Acetoacetate + H+ + NADH in the cytosol. 3-HYDROXYBUTYRATE-DEHYDROGENASE-RXN (EC 1.1.1.30), encoded by BIPGIN_01147.
- R R 2 3 Butanediol + NAD+ <=> R Acetoin + H+ + NADH in the cytosol. R R  butanediol dehydrogenase (EC 1.1.1.4), encoded by BIPGIN_00641.
- R Acetoin + NAD+ => Diacetyl + H+ + NADH in the cytosol. Acetoin dehydrogenase (EC 1.1.1.303), encoded by BIPGIN_01770 or BIPGIN_02492.
- Diacetyl + NADH + H+ => R Acetoin + NAD+ in the cytosol. ACTD_1, encoded by BIPGIN_01816.
- R Acetoin + NADP+ => Diacetyl + H+ + NADPH in the cytosol. Acetoin dehydrogenase, encoded by BIPGIN_01770 or BIPGIN_02492.
- Diacetyl + NADH + H+ => S-acetoin + NAD+ in the cytosol. SAOR, encoded by BIPGIN_01816.
- Acetaldehyde + Acetyl-CoA + H+ + NADH <=> S-acetoin + CoA + NAD+ in the cytosol. AAAN, encoded by BIPGIN_01004.
- Butanal + H+ + NADH <=> 1-Butanol + NAD+ in the cytosol. Butanol synthase (EC 1.1.1.-), encoded by BIPGIN_02112 or BIPGIN_03396 or BIPGIN_03923 or BIPGIN_04026 or BIPGIN_04241.
- Butanal + H+ + NADPH => 1-Butanol + NADP+ in the cytosol. Butanol synthase (NADPH) (EC 1.1.1.-, 1.1.1.1, 1.1.1.188, 1.1.1.2, 1.1.1.21), encoded by BIPGIN_04148.
- Acetoacetyl-CoA + H+ + NADPH <=> (S)-3-Hydroxybutanoyl-CoA + NADP+ in the cytosol. 3-Hydroxybutanoyl-CoA:NADP+ oxidoreductase (EC 1.1.1.157, 1.1.1.35), encoded by BIPGIN_02538.
- CO2 + H2O <=> H+ + Bicarbonate in the cytosol. HCO3 equilibration reaction (EC 4.2.1.1), encoded by BIPGIN_00329 or BIPGIN_02467 (can also be spontaneous).
- Hydroxymethylglutaryl CoA => Acetoacetate + Acetyl-CoA in the cytosol. HMGL_2, encoded by BIPGIN_03935 or BIPGIN_04495.

Subsystem: Butanoate metabolism